Sulfur metabolism in Bacillus cereus VDM062
Subsystem of AGORA2 Bacillus cereus VDM062, a genome-scale metabolic model of Bacillus cereus VDM062, version 2.01. It holds 12 reactions and 28 genes.

1. S-Alkyl-L-cysteine S-oxide alkyl-sulfenate-lyase (ACOASL)
   S-Alkyl-L-cysteine S-oxide ⇌ 2-aminoacrylic acid + Alkyl sulfenate  (cytosol)
   Genes: WP_002034121.1 or IKS_RS04490 or WP_002088638.1 or IKS_RS07680 or WP_002089285.1

2. Adenosine phosphosulfate reductase (Menaquinol) (APSRmq), EC 1.8.4.8
   Menaquinol 8 + Phosphoadenosine phosphosulfate → 2 proton + Menaquinone 8 + adenosine 3,5-bismonophosphate(4-) + Sulfite  (cytosol)
   Genes: 1053250.3.4379_12.peg

3. Sulfite reductase (ferredoxin) (FXXRDO), EC 1.8.7.1
   3 Oxidized ferredoxin + 3 Water + Hydrogen sulfide ⇌ 3 Reduced ferredoxin + 2 proton + Sulfite  (cytosol)
   Genes: IKS_RS21355
   MetaNetX MNXR84814

4. sulfite reductase (NADPH2) (SULRi), EC 1.8.1.2
   5 proton + 3 Nicotinamide adenine dinucleotide phosphate - reduced + Sulfite → 3 Water + Hydrogen sulfide + 3 Nicotinamide adenine dinucleotide phosphate  (cytosol)
   Genes: 1053250.3.1036_15.peg

5. Thiosulfate thiol sulfurtransferase (TSULST)
   2 Reduced glutathione + thiosulfate(2-) ⇌ Oxidized glutathione + Hydrogen sulfide + Sulfite  (cytosol)
   Genes: IKS_RS06845 or WP_002192474.1 or WP_002129219.1 or WP_002015930.1 or IKS_RS07010
   MetaNetX MNXR84885

6. thiol-containing-reductant:hydroperoxide oxidoreductase (H2O2OR)
   2 Aryl thiol + Hydroperoxide ⇌ Water + alcohol + Oxidized thiol-containing reductant (R-S-S-R)  (cytosol)
   Genes: WP_000924420.1 or WP_002029647.1

7. 2-mercaptoethanesulfonate,acetoacetate:NADP+ oxidoreductase (MESAAOR)
   Acetoacetate + Coenzyme M + Nicotinamide adenine dinucleotide phosphate ⇌ Carbon dioxide + Nicotinamide adenine dinucleotide phosphate - reduced + 2-(2-Oxopropylthio)ethanesulfonate  (cytosol)
   Genes: WP_002089563.1

8. S-Methyl-3-phospho-1-thio-D-glycerate phosphohydrolase (MPTGPH)
   Water + S-Methyl-3-phospho-1-thio-D-glycerate ⇌ proton + S-Methyl-1-thio-D-glycerate + hydrogenphosphate  (cytosol)
   Genes: IKS_RS17825

9. Sulfoacetaldehyde acetyltransferase (SACALDACT), EC 2.3.3.15
   hydrogenphosphate + Sulfoacetaldehyde → Acetyl phosphate + proton + Sulfite  (cytosol)
   Genes: IKS_RS17040

10. FMN-dependent monooxygenase taurine (TFMO2)
   Reduced FMN + O2 + Taurine → Aminoacetaldehyde + FMN + Water + proton + Sulfite  (cytosol)
   Genes: WP_002188553.1 or IKS_RS14275 or WP_003189675.1
   MetaNetX MNXR82821

11. AMP,sulfite:thioredoxin-disulfide oxidoreductase(adenosine-5-phosphosulfate-forming) (PAAMOR), EC 1.8.4.10
   Water + Phosphoadenosine phosphosulfate + Reduced thioredoxin → AMP + 2 proton + hydrogenphosphate + Sulfite + Oxidized thioredoxin  (cytosol)
   Genes: IKS_RS21370 and IKS_RS21370
   MetaNetX MNXR81713

12. Thioredoxin reductase (EC 1.8.1.9) (TRDRr)
   proton + Nicotinamide adenine dinucleotide phosphate - reduced + Oxidized thioredoxin ⇌ Nicotinamide adenine dinucleotide phosphate + Reduced thioredoxin  (cytosol)
   Genes: IKS_RS04395 or IKS_RS21015 or IKS_RS03410 or WP_002192858.1 or IKS_RS26420 or IKS_RS15000
   MetaNetX MNXR84310